Carotenoid biosynthesis in Coprobacter secundus == Gabonia massiliensis (metagenomic species pangenome msp_0198)
Subsystem of Gut microbiome atlas model msp_0198, a genome-scale metabolic model of Coprobacter secundus == Gabonia massiliensis (metagenomic species pangenome msp_0198). It holds 3 reactions.
The model file names no subsystems; reactions are grouped by the subsystem or pathway that their identifiers have in BiGG, VMH, KEGG or MetaCyc, so a group may be only a fragment of its pathway.

1. Geranylgeranyl-diphosphate:geranylgeranyl-diphosphate, EC 2.5.1.32
   2 Geranylgeranyl diphosphate => PPi + Prephytoene diphosphate  (cytosol)

2. prephytoene diphosphate:geranylgeranyl-diphosphate, EC 2.5.1.32
   Prephytoene diphosphate => PPi + 15-cis-Phytoene  (cytosol)

3. prephytoene diphosphate:geranylgeranyl-diphosphate, EC 2.5.1.32
   Prephytoene diphosphate => PPi + Phytoene  (cytosol)